AGORA2 Staphylococcus epidermidis VCU105: Methionine and cysteine metabolism
Organism: Staphylococcus epidermidis VCU105
24 reactions and 33 genes.

reaction | equation | compartment | EC | gene rule | PMID
Methyltransferase | 5 Methyltetrahydropteroyltri L glutamate + S-Adenosyl-L-homocysteine + H+ ⇌ S-Adenosyl-L-methionine + Tetrahydropteroyltri L glutamate | cytosol | 2.1.1.- | SEVCU105_RS04450 or WP_002470462.1 | -
S-adenosyl-L-methionine:S-adenosyl-L-methionine 3-amino-3-carboxypropyltransferase | 3 S-Adenosyl-L-methionine ⇌ 3 5-Methylthioadenosine + 4 H+ + Nicotianamine | cytosol | - | EQW00_RS11645 [WP_001829369.1] or SEVCU105_RS10480 or cysK [WP_001832242.1] | -
Adenosylhomocysteinase | S-Adenosyl-L-homocysteine + H2O ⇌ Adenosine + L-homocysteine | cytosol | 3.3.1.1 | EQW00_RS04715 [WP_002457081.1] | -
Cystathionine Beta-Synthase | L-homocysteine + L-serine → L-cystathionine + H2O | cytosol | 4.2.1.22 | 904328.3.2138_8.peg or 904328.3.5_5.peg | -
Cystathionine G-Lyase | L-cystathionine + H2O → 2-Oxobutanoate + L-cysteine + Ammonium | cytosol | 4.4.1.1 | SEVCU105_RS00155 | -
O-succinylhomoserine lyase (elimination), reversible | H2O + O-Succinyl-L-homoserine ⇌ 2-Oxobutanoate + H+ + Ammonium + Succinate | cytosol | 4.2.99.9 | SEVCU105_RS04435 or EQW00_RS11640 [WP_001829386.1] or WP_001831348.1 | -
O-succinylhomoserine lyase reversible | L-cysteine + O-Succinyl-L-homoserine ⇌ L-cystathionine + H+ + Succinate | cytosol | 4.2.99.9 | WP_001831348.1 or EQW00_RS11640 [WP_001829386.1] or SEVCU105_RS04435 | -
cystathionine b-lyase | L-cystathionine + H2O → L-homocysteine + Ammonium + Pyruvate | cytosol | 4.4.1.8 | 904328.3.1244_18.peg | -
5 methyltetrahydropteroyltriglutamate homocysteine S methyltransferase | 5 Methyltetrahydropteroyltri L glutamate + L-homocysteine → L-methionine + Tetrahydropteroyltri L glutamate | cytosol | 2.1.1.14 | 904328.3.1242_18.peg | -
Methionine Adenosyltransferase | ATP + H2O + L-methionine → S-Adenosyl-L-methionine + phosphate + Diphosphate | cytosol | 2.5.1.6 | SEVCU105_RS05600 | -
L-methionine-S-oxide reductase, reversible | L-Methionine Sulfoxide + Reduced thioredoxin ⇌ H2O + L-methionine + Oxidized thioredoxin | cytosol | 1.8.4.13, 1.8.4.14 | SEVCU105_RS06800 or SEVCU105_RS01865 | -
cysteine synthase (Thiosulfate) | O-Acetyl-L-serine + Reduced thioredoxin + thiosulfate(2-) ⇌ Acetate + L-cysteine + H+ + Sulfite + Oxidized thioredoxin | cytosol | 2.5.1.47 | SEVCU105_RS10480 or cysK [WP_001832242.1] or EQW00_RS11645 [WP_001829369.1] | -
Cysteine Desulfhydrase | L-cysteine + H2O → Hydrogen sulfide + Ammonium + Pyruvate | cytosol | 4.4.1.1 | SEVCU105_RS00155 or (WP_002470456.1 or SEVCU105_RS04440) | -
cysteine synthase | O-Acetyl-L-serine + Hydrogen sulfide → Acetate + L-cysteine + H+ | cytosol | 2.5.1.47 | 904328.3.2138_8.peg or 904328.3.5_5.peg | -
O-Acetyl-L-homoserine succinate-lyase (adding cysteine) | O-Acetyl-L-homoserine + L-cysteine → Acetate + L-cystathionine + H+ | cytosol | 2.5.1.48 | 904328.3.1245.peg | -
3-Mercaptopyruvate:Cyanide Sulfurtransferase | 3-mercaptopyruvate + Sulfite → Pyruvate + thiosulfate(2-) | cytosol | 2.8.1.2 | SEVCU105_RS03235 | -
S-adenosylhomocysteine nucleosidase reversible | S-Adenosyl-L-homocysteine + H2O ⇌ Adenine + S-Ribosyl-L-homocysteine | cytosol | 3.2.2.9 | SEVCU105_RS01090 and SEVCU105_RS01090 | -
S-ribosylhomocysteine cleavage enzyme | S-Ribosyl-L-homocysteine → 4,5-dihydroxy-2,3-pentanedione + L-homocysteine | cytosol | 4.4.1.21 | SEVCU105_RS00340 or WP_002470675.1 | -
homoserine O-trans-acetylase | Acetyl-CoA + L-homoserine ⇌ O-Acetyl-L-homoserine + CoA | cytosol | 2.3.1.31 | 904328.3.1552.peg | -
3-Mercaptolactate:NAD+ Oxidoreductase | 3-Mercaptolactate + NAD+ ⇌ H+ + 3-mercaptopyruvate + NADH | cytosol | 1.1.1.27 | SEVCU105_RS08015 or EQW00_RS01975 [WP_001830650.1] | -
3-Mercaptopyruvate Sulfurtransferase | hydrogen cyanide + 3-mercaptopyruvate → H+ + Pyruvate + thiocyanate | cytosol | 2.8.1.2 | SEVCU105_RS03235 | -
RE3009C | Phosphoadenosine phosphosulfate + Reduced thioredoxin → 2 H+ + adenosine 3,5-bismonophosphate(4-) + Sulfite + Oxidized thioredoxin | cytosol | - | SEVCU105_RS07110 and SEVCU105_RS07110 | -
Serine acetyltransferase (EC 2.3.1.30) | Acetyl-CoA + L-serine → O-Acetyl-L-serine + CoA | cytosol | 2.3.1.30 | 904328.3.1113_1.peg or 904328.3.1746_3.peg | -
L-Serine Ammonia-Lyase Ec:4.3.1.17 | L-serine → Ammonium + Pyruvate | cytosol | 4.3.1.17 | WP_001832363.1 or (SEVCU105_RS09385 and SEVCU105_RS09390) | -

Genes: SEVCU105_RS04450, WP_002470462.1, EQW00_RS04715, SEVCU105_RS01090, EQW00_RS11645, SEVCU105_RS10480, cysK, SEVCU105_RS00155, WP_002470456.1, SEVCU105_RS04440, 904328.3.2138_8.peg, 904328.3.5_5.peg, 904328.3.1244_18.peg, SEVCU105_RS03235, 904328.3.1552.peg, SEVCU105_RS08015, EQW00_RS01975, SEVCU105_RS05600, 904328.3.1245.peg, SEVCU105_RS06800, SEVCU105_RS01865, 904328.3.1242_18.peg, SEVCU105_RS07110, SEVCU105_RS00340, WP_002470675.1, 904328.3.1113_1.peg, 904328.3.1746_3.peg, WP_001831348.1, EQW00_RS11640, SEVCU105_RS04435, WP_001832363.1, SEVCU105_RS09385, SEVCU105_RS09390